De Novo Triacylglycerol Biosynthesis TG(20:2(11Z,14Z)/20:4(8Z,11Z,14Z,17Z)/24:0) (SMP0067787, PW068797)

Organism: Mus musculus
Category: Metabolic

Description:
A triglyceride (TG, triacylglycerol, TAG, or triacylglyceride) is an ester derived from glycerol and three fatty acids. Triglycerides are the main constituents of body fat in humans and other animals, as well as vegetable fat. They are also present in the blood to enable the bidirectional transference of adipose fat and blood glucose from the liver, and are a major component of human skin oils (Wikipedia). De novo biosynthesis of triglycerides is also known as the phosphatidic acid pathway, and it is mainly associated with the liver and adipose tissue. All membrane-localized enzymes are coloured dark green in the image. First, dihydroxyacetone phosphate (or glycerone phosphate) from glycolysis is used by the cytosolic enzyme glycerol-3-phosphate dehydrogenase [NAD(+)] to synthesize sn-glycerol 3-phosphate. Second, the mitochondrial outer membrane enzyme glycerol-3-phosphate acyltransferase esterifies an acyl-group to the sn-1 position of sn-glycerol 3-phosphate to form 1-acyl-sn-glycerol 3-phosphate (lysophosphatidic acid or LPA). The next three steps are localized to the endoplasmic reticulum membrane. The enzyme 1-acyl-sn-glycerol-3-phosphate acyltransferase converts LPA into phosphatidic acid (1,2-diacyl-sn-glycerol 3-phosphate) by esterifying an acyl-group to the sn-2 position of the glycerol backbone. Next, magnesium-dependent phosphatidate phosphatase catalyzes the conversion of phosphatidic acid into diacylglycerol. Last, the enzyme diacylglycerol O-acyltransferase synthesizes triacylglycerol from diacylglycerol and a fatty acyl-CoA.

Reactions:
1. NADH + Dihydroxyacetone phosphate + Hydrogen Ion => NAD + Glycerol 3-phosphate; enzyme: Glycerol-3-phosphate dehydrogenase [NAD(+)], cytoplasmic (Gpd1)
2. Eicosadienoyl-CoA + Glycerol 3-phosphate => Coenzyme A + LPA(20:2(11Z,14Z)/0:0); enzyme: Glycerol-3-phosphate acyltransferase 1, mitochondrial (Gpam)
3. Transport: LPA(20:2(11Z,14Z)/0:0) [Mitochondrial Outer Membrane] => LPA(20:2(11Z,14Z)/0:0) [Endoplasmic Reticulum Membrane]
4. Eicosatetraenoyl-CoA + LPA(20:2(11Z,14Z)/0:0) => Coenzyme A + PA(20:2(11Z,14Z)/20:4(8Z,11Z,14Z,17Z)); enzyme: 1-acyl-sn-glycerol-3-phosphate acyltransferase beta (Agpat2)
5. Water + PA(20:2(11Z,14Z)/20:4(8Z,11Z,14Z,17Z)) => DG(20:2(11Z,14Z)/20:4(8Z,11Z,14Z,17Z)/0:0) + Phosphate; enzyme: Phosphatidate phosphatase LPIN1 (Lpin1)
6. Tetracosanoyl-CoA + DG(20:2(11Z,14Z)/20:4(8Z,11Z,14Z,17Z)/0:0) => Coenzyme A + TG(20:2(11Z,14Z)/20:4(8Z,11Z,14Z,17Z)/24:0); enzyme: Diacylglycerol O-acyltransferase 1 (Dgat1)

Linked pathways:
Glycolysis via Dihydroxyacetone phosphate

Proteins:
Diacylglycerol O-acyltransferase 1 (Dgat1, Q9Z2A7); Glycerol-3-phosphate acyltransferase 1, mitochondrial (Gpam, Q61586); Phosphatidate phosphatase LPIN1 (Lpin1, Q91ZP3); 1-acyl-sn-glycerol-3-phosphate acyltransferase beta (Agpat2, Q8K3K7); Glycerol-3-phosphate dehydrogenase [NAD(+)], cytoplasmic (Gpd1, P13707)

Metabolites:
Coenzyme A; DG(20:2(11Z,14Z)/20:4(8Z,11Z,14Z,17Z)/0:0); Dihydroxyacetone phosphate; Eicosadienoyl-CoA; Eicosatetraenoyl-CoA; Glycerol 3-phosphate; Hydrogen Ion; LPA(20:2(11Z,14Z)/0:0); NAD; NADH; PA(20:2(11Z,14Z)/20:4(8Z,11Z,14Z,17Z)); Phosphate; TG(20:2(11Z,14Z)/20:4(8Z,11Z,14Z,17Z)/24:0); Tetracosanoyl-CoA; Water